Galactose metabolism in Psychrobacter arcticus (strain DSM 17307 / 273-4)
Subsystem of Path2Models BMID000000141707, a genome-scale metabolic model of Psychrobacter arcticus (strain DSM 17307 / 273-4). It holds 4 reactions and 4 genes.
The model assigns no subsystems; reactions are grouped by the KEGG pathway of their KEGG reaction, so a group may be only a fragment of its pathway. Arrows are two-way because the pipeline did not curate directions.

- H(+) + diphosphate(3-) + UDP-D-glucose(2-) <=> H(+) + UTP (3-) + alpha-D-glucose 1-phosphate(2-) in the intracellular. UTP:alpha-D-glucose-1-phosphate uridylyltransferase (EC 2.7.7.9), encoded by Psyc_0108 or MetaCyc_GI3A_110_MONOMER.
- alpha-D-glucose 6-phosphate(2-) <=> alpha-D-glucose 1-phosphate(2-) in the intracellular. alpha-D-Glucose 1-phosphate 1,6-phosphomutase (EC 5.4.2.10, 5.4.2.2, 5.4.2.5, 5.4.2.6, 5.4.2.8), no gene assigned.
- UDP-D-glucose(2-) <=> UDP-alpha-D-galactose in the intracellular. UDP-glucose 4-epimerase (EC 5.1.3.2), encoded by Psyc_0107 or MetaCyc_GI3A_109_MONOMER.
- UDP-alpha-D-galactose <=> UDP-alpha-D-galactofuranose in the intracellular. UDP-D-galactopyranose furanomutase (EC 5.4.99.9), no gene assigned.